Valine, leucine and isoleucine biosynthesis - Salmonella enterica subsp. enterica serovar Enteritidis EC20090531
KEGG pathway senq00290
Organism: Salmonella enterica subsp. enterica serovar Enteritidis EC20090531 (Prokaryotes > Bacteria > Enterobacteria > Salmonella)
Derived from the reference map by orthology, which does not show that the pathway is active here.
Class: Metabolism > Amino acid metabolism

Valine/isoleucine biosynthesis, pyruvate => valine / 2-oxobutanoate => isoleucine (module M00019, complete in this genome):
Step 1: Pyruvate => (S)-2-Acetolactate. (S)-2-Acetolactate + CO2 <=> 2 Pyruvate (R00226, EC 2.2.1.6). Catalysed by acetolactate synthase I/II/III large subunit: AU40_00675, AU40_20770, AU40_21350; acetolactate synthase I/III small subunit: ilvH (AU40_00680), AU40_20765; acetolactate synthase II small subunit: ilvM (AU40_21355).
Step 2: (S)-2-Acetolactate <=> 3-Hydroxy-3-methyl-2-oxobutanoic acid (R05071, EC 1.1.1.86). Catalysed by ketol-acid reductoisomerase: AU40_21390.
Step 3: 3-Hydroxy-3-methyl-2-oxobutanoic acid <=> (R)-2,3-Dihydroxy-3-methylbutanoate. (R)-2,3-Dihydroxy-3-methylbutanoate + NADP+ <=> 3-Hydroxy-3-methyl-2-oxobutanoic acid + NADPH + H+ (R04440, EC 1.1.1.86). Catalysed by ketol-acid reductoisomerase: AU40_21390.
Alternative to steps 2-3: (S)-2-Acetolactate => (R)-2,3-Dihydroxy-3-methylbutanoate. (R)-2,3-Dihydroxy-3-methylbutanoate + NADP+ <=> (S)-2-Acetolactate + NADPH + H+ (R04439, EC 1.1.1.86). Catalysed by ketol-acid reductoisomerase: AU40_21390.
Step 4: (R)-2,3-Dihydroxy-3-methylbutanoate => 3-Methyl-2-oxobutanoic acid. (R)-2,3-Dihydroxy-3-methylbutanoate <=> 3-Methyl-2-oxobutanoic acid + H2O (R04441, EC 4.2.1.9). Catalysed by dihydroxy-acid dehydratase: AU40_19285, AU40_21365.
Step 5: 3-Methyl-2-oxobutanoic acid => L-Valine. L-Valine + 2-Oxoglutarate <=> 3-Methyl-2-oxobutanoic acid + L-Glutamate (R01214, EC 2.6.1.42). Catalysed by branched-chain amino acid aminotransferase: AU40_21360.
Step 6: New starting compound: 2-Oxobutanoate => (S)-2-Aceto-2-hydroxybutanoate. Pyruvate + 2-Oxobutanoate <=> (S)-2-Aceto-2-hydroxybutanoate + CO2 (R08648, EC 2.2.1.6). Catalysed by acetolactate synthase I/II/III large subunit: AU40_00675, AU40_20770, AU40_21350; acetolactate synthase I/III small subunit: ilvH, AU40_20765; acetolactate synthase II small subunit: ilvM.
Step 7: (S)-2-Aceto-2-hydroxybutanoate <=> (R)-3-Hydroxy-3-methyl-2-oxopentanoate (R05069, EC 1.1.1.86). Catalysed by ketol-acid reductoisomerase: AU40_21390.
Step 8: (R)-3-Hydroxy-3-methyl-2-oxopentanoate <=> (R)-2,3-Dihydroxy-3-methylpentanoate. (R)-2,3-Dihydroxy-3-methylpentanoate + NADP+ <=> (R)-3-Hydroxy-3-methyl-2-oxopentanoate + NADPH + H+ (R05068, EC 1.1.1.86). Catalysed by ketol-acid reductoisomerase: AU40_21390.
Step 9: (R)-2,3-Dihydroxy-3-methylpentanoate => (S)-3-Methyl-2-oxopentanoic acid. (R)-2,3-Dihydroxy-3-methylpentanoate <=> (S)-3-Methyl-2-oxopentanoic acid + H2O (R05070, EC 4.2.1.9). Catalysed by dihydroxy-acid dehydratase: AU40_19285, AU40_21365.
Step 10: (S)-3-Methyl-2-oxopentanoic acid => L-Isoleucine. L-Isoleucine + 2-Oxoglutarate <=> (S)-3-Methyl-2-oxopentanoic acid + L-Glutamate (R02199, EC 2.6.1.42). Catalysed by branched-chain amino acid aminotransferase: AU40_21360.

Leucine biosynthesis, 2-oxoisovalerate => 2-oxoisocaproate (module M00432, complete in this genome):
Step 1: 3-Methyl-2-oxobutanoic acid + Acetyl-CoA => alpha-Isopropylmalate. alpha-Isopropylmalate + CoA <=> Acetyl-CoA + 3-Methyl-2-oxobutanoic acid + H2O (R01213, EC 2.3.3.13). Catalysed by 2-isopropylmalate synthase: AU40_00655.
Step 2: alpha-Isopropylmalate <=> (2R,3S)-3-Isopropylmalate. alpha-Isopropylmalate <=> 2-Isopropylmaleate + H2O (R03968, EC 4.2.1.33). Catalysed by 3-isopropylmalate/(R)-2-methylmalate dehydratase large subunit: AU40_00645, AU40_01795; 3-isopropylmalate/(R)-2-methylmalate dehydratase small subunit: leuD (AU40_00640), AU40_01800. Then: (2R,3S)-3-Isopropylmalate <=> 2-Isopropylmaleate + H2O (R04001, EC 4.2.1.33). Catalysed by 3-isopropylmalate/(R)-2-methylmalate dehydratase large subunit: AU40_00645, AU40_01795; 3-isopropylmalate/(R)-2-methylmalate dehydratase small subunit: leuD, AU40_01800.
Step 3: (2R,3S)-3-Isopropylmalate => 4-Methyl-2-oxopentanoate. (2R,3S)-3-Isopropylmalate + NAD+ <=> (2S)-2-Isopropyl-3-oxosuccinate + NADH + H+ (R04426, EC 1.1.1.85). Catalysed by 3-isopropylmalate dehydrogenase: AU40_00650. Then: 4-Methyl-2-oxopentanoate + CO2 <=> (2S)-2-Isopropyl-3-oxosuccinate (R01652). Non-enzymatic.

Isoleucine biosynthesis, pyruvate => 2-oxobutanoate (module M00535, partly present):
Step 1: Pyruvate => (R)-2-Methylmalate. Reaction R07399. No gene is listed for this step.
Step 2: (R)-2-Methylmalate => 2-Methylmaleate. (R)-2-Methylmalate <=> 2-Methylmaleate + H2O (R03896, EC 4.2.1.35). Catalysed by 3-isopropylmalate/(R)-2-methylmalate dehydratase large subunit: AU40_00645, AU40_01795; 3-isopropylmalate/(R)-2-methylmalate dehydratase small subunit: leuD, AU40_01800.
Step 3: 2-Methylmaleate => D-erythro-3-Methylmalate. 2-Methylmaleate + H2O <=> D-erythro-3-Methylmalate (R03898, EC 4.2.1.35). Catalysed by 3-isopropylmalate/(R)-2-methylmalate dehydratase large subunit: AU40_00645, AU40_01795; 3-isopropylmalate/(R)-2-methylmalate dehydratase small subunit: leuD, AU40_01800.
Step 4: D-erythro-3-Methylmalate => 2-Oxobutanoate. 2-Oxobutanoate + CO2 + NADH + H+ <=> D-erythro-3-Methylmalate + NAD+ (R00994, EC 1.1.1.85). Catalysed by 3-isopropylmalate dehydrogenase: AU40_00650.

Further reactions:
L-Threonine => 2-Oxobutanoate. L-Threonine <=> 2-Oxobutanoate + Ammonia (R00996, EC 4.3.1.19). Catalysed by threonine dehydratase: AU40_17695, AU40_21370.
3-Methyl-2-oxobutanoic acid <=> L-Valine. L-Valine + Pyruvate <=> 3-Methyl-2-oxobutanoic acid + L-Alanine (R01215, EC 2.6.1.66). Catalysed by valine--pyruvate aminotransferase: avtA (AU40_20060); alanine-synthesizing transaminase: AU40_13105.
L-Leucine <=> 4-Methyl-2-oxopentanoate. L-Leucine + 2-Oxoglutarate <=> 4-Methyl-2-oxopentanoate + L-Glutamate (R01090, EC 2.6.1.42). Catalysed by branched-chain amino acid aminotransferase: AU40_21360.

Compounds on the reference map, across all species:
Pyruvate; Acetyl-CoA; 2-Oxobutanoate; L-Leucine; 3-Methyl-2-oxobutanoic acid; L-Valine; L-Threonine; 4-Methyl-2-oxopentanoate; L-Isoleucine; (S)-3-Methyl-2-oxopentanoic acid; 2-Methylmaleate; alpha-Isopropylmalate; (R)-2-Methylmalate; 2-Isopropylmaleate; 3-Hydroxy-3-methyl-2-oxobutanoic acid; (2S)-2-Isopropyl-3-oxosuccinate; (R)-2,3-Dihydroxy-3-methylbutanoate; (2R,3S)-3-Isopropylmalate; (S)-2-Aceto-2-hydroxybutanoate; (R)-2,3-Dihydroxy-3-methylpentanoate; (S)-2-Acetolactate; D-erythro-3-Methylmalate; (R)-3-Hydroxy-3-methyl-2-oxopentanoate

Modules complete in this genome:
Valine/isoleucine biosynthesis, pyruvate => valine / 2-oxobutanoate => isoleucine (M00019)
Isoleucine biosynthesis, threonine => 2-oxobutanoate => isoleucine (M00570)
Leucine biosynthesis, 2-oxoisovalerate => 2-oxoisocaproate (M00432)

Related pathways:
Glycine, serine and threonine metabolism; Valine, leucine and isoleucine degradation; Pyruvate metabolism
